One subsystem of output_orthofinder_from_CFT073 (PaulineGHG/aucomana), a genome-scale metabolic model of an organism or community that the file does not name: 3 reactions and 4 genes.

- (S)-ureidoglycolate + NAD(P)+ → N-carbamoyl-2-oxoglycine + NAD(P)H + H+ in the cytosol. Ureidoglycolate dehydrogenase, encoded by EC042_0560.
- carbamate + ATP ⇌ carbamoyl phosphate + ADP in the cytosol. Carbamate kinase, encoded by (EC042_0034) or (EC042_0564) or (EC042_0035).
- (S)-ureidoglycolate + NAD+ → N-carbamoyl-2-oxoglycine + NADH + H+ in the cytosol. Ureidoglycolate dehydrogenase, encoded by EC042_0560.

Subsystem: allantoin degradation IV (anaerobic)